Arginine and proline metabolism in Vibrio fluvialis PG41
Subsystem of AGORA 1.03 Vibrio fluvialis PG41, a genome-scale metabolic model of Vibrio fluvialis PG41. It holds 35 reactions and 46 genes.

- 1-Pyrroline-4-hydroxy-2-carboxylate + H2O + H+ <-> 2,5-Dioxopentanoate + Ammonium in the cytosol. 1-Pyrroline-4-hydroxy-2-carboxylate aminohydrolase (decyclizing), encoded by g.210314.CDS.3313.
- 5-Deoxyadenosine + H2O -> 5-deoxyribose + Adenine in the cytosol. 5-deoxyadenosine nuclosidase, no gene assigned.
- N-acetyl-L-glutamate(2-) + ATP -> N-acetyl-L-gamma-glutamyl phosphate(3-) + ADP in the cytosol. acetylglutamate kinase (EC 2.7.2.8), encoded by ((g.210314.CDS.1086)) or ((g.210314.CDS.1086)).
- trans-Aconitate + S-Adenosyl-L-methionine -> E-3-carboxy-2-pentenedioate 6-methyl ester + S-Adenosyl-L-homocysteine in the cytosol. Trans-aconitate methyltransferase (EC 2.1.1.144), encoded by g.210314.CDS.2627.
- N(2)-acetyl-L-ornithine + 2-Oxoglutarate <-> 2-acetamido-5-oxopentanoate + L-glutamate(1-) in the cytosol. acetylornithine transaminase (EC 2.6.1.11), encoded by g.210314.CDS.1331.
- ATP + L-glutamate(1-) -> ADP + L-Glutamate 5-phosphate in the cytosol. glutamate 5-kinase (EC 2.7.2.11), encoded by g.210314.CDS.3377.
- L-Glutamate 5-phosphate + H+ + NADPH <-> L-Glutamate 5-semialdehyde + NADP+ + phosphate in the cytosol. Glutamate-5-semialdehyde dehydrogenase, reversible, encoded by g.210314.CDS.3114.
- Allophanate + H2O + 3 H+ -> 2 CO2 + 2 Ammonium in the cytosol. allophanate hydrolase (EC 3.5.1.54), encoded by (g.210314.CDS.1360) and (g.210314.CDS.1562).
- L-argininium(1+) + H2O -> L-citrulline + Ammonium in the cytosol. Arginine deiminase, encoded by ((g.210314.CDS.1079)) or ((g.210314.CDS.1079)).
- L-argininium(1+) + H+ -> agmatinium(2+) + CO2 in the cytosol. arginine decarboxylase (EC 4.1.1.19), encoded by ((g.210314.CDS.1052)) or ((g.210314.CDS.871)).
- agmatinium(2+) + H2O -> N-Carbamoylputrescine + Ammonium in the cytosol. Agmantine deiminase, encoded by g.210314.CDS.437.
- H2O + 2 H+ + N-Carbamoylputrescine -> CO2 + Ammonium + Putrescine in the cytosol. N-Carbamoylputrescine amidase, encoded by g.210314.CDS.366.
- agmatinium(2+) + H2O -> Putrescine + Urea in the cytosol. agmatinase (EC 3.5.3.11), encoded by g.210314.CDS.1813.
- L-argininium(1+) + Succinyl-CoA -> CoA + H+ + N2-Succinyl-L-arginine in the cytosol. Arginine succinyltransferase (EC 2.3.1.109), encoded by g.210314.CDS.2985 or g.210314.CDS.1436.
- 2 H2O + 2 H+ + N2-Succinyl-L-arginine -> CO2 + 2 Ammonium + N2-Succinyl-L-ornithine in the cytosol. Succinylarginine dihydrolase (EC 3.5.3.23), encoded by ((g.210314.CDS.2668)) or ((g.210314.CDS.1079)).
- 2-Oxoglutarate + N2-Succinyl-L-ornithine -> L-glutamate(1-) + N2-Succinyl-L-glutamate 5-semialdehyde in the cytosol. Succinylornithine transaminase (EC 2.6.1.81), encoded by g.210314.CDS.1331 or g.210314.CDS.2131.
- H2O + NAD+ + N2-Succinyl-L-glutamate 5-semialdehyde -> 2 H+ + NADH + N2-Succinyl-L-glutamate in the cytosol. Succinylglutamic semialdehyde dehydrogenase (EC 1.2.1.71), encoded by g.210314.CDS.1088 or g.210314.CDS.2837.
- H2O + N2-Succinyl-L-glutamate -> L-glutamate(1-) + Succinate in the cytosol. Succinylglutamate desuccinylase (EC 3.5.1.96), encoded by ((g.210314.CDS.133 or g.210314.CDS.2510)) or ((g.210314.CDS.133 or g.210314.CDS.2510)).
- Ornithine + Succinate -> H2O + N2-Succinyl-L-ornithine in the cytosol. putative succinylornthine synthesis (hypothetical reaction), no gene assigned.
- Carbamoyl phosphate + N2-Succinyl-L-ornithine -> phosphate + N-succinyl-L-citrulline in the cytosol. N-succinyl-L-ornithine transcarbamylase, no gene assigned.
- H2O + N-succinyl-L-citrulline -> L-citrulline + H+ + Succinate in the cytosol. N-succinyl-L-citrulline desuccinylase (spontaneous), no gene assigned.
- ATP + CO2 + Ammonium <-> ADP + Carbamoyl phosphate + 2 H+ in the cytosol. Carbamate kinase (EC 2.7.2.2), encoded by g.210314.CDS.1260.
- N(2)-acetyl-L-ornithine + Carbamoyl phosphate -> N-Acetyl-L-citrulline + phosphate in the cytosol. N-acetylornithine carbamoyltransferase, encoded by g.210314.CDS.4017.
- 2-Oxoglutarate + erythro-4-hydroxy-L-glutamate(1-) -> 4-hydroxy-2-oxoglutarate(2-) + L-glutamate(1-) in the cytosol. L-Erythro-4-Hydroxyglutamate:2-Oxoglutarate Aminotransferase (EC 2.6.1.23), encoded by g.210314.CDS.1504 or g.210314.CDS.1666 or g.210314.CDS.2409 or g.210314.CDS.2868 or g.210314.CDS.1911 or g.210314.CDS.3485 or g.210314.CDS.1466 or g.210314.CDS.3432 or g.210314.CDS.4819 or g.210314.CDS.2674 or g.210314.CDS.1610.
- 4-hydroxy-2-oxoglutarate(2-) <-> glyoxylate + pyruvate in the cytosol. 2-dehydro-3-deoxy-phosphogluconate aldolase (EC 4.1.3.16, 4.1.3.42), encoded by ((g.210314.CDS.1438 or g.210314.CDS.1144 or g.210314.CDS.1718) and (g.210314.CDS.1144 or g.210314.CDS.1438 or g.210314.CDS.1718)) or ((g.210314.CDS.1438 or g.210314.CDS.1144 or g.210314.CDS.1718)).
- gamma-glutamyl-gamma-butyraldehyde + H2O + NADP+ <-> gamma-glutamyl-gamma aminobutyric acid + 2 H+ + NADPH in the cytosol. gamma-glutamyl-gamma aminobutyric acid dehydrogenase (EC 1.2.1.-), encoded by ((g.210314.CDS.36)) or ((g.210314.CDS.3426 or g.210314.CDS.3234)).
- gamma-glutamyl-gamma-butyraldehyde + H2O + NAD+ <-> gamma-glutamyl-gamma aminobutyric acid + 2 H+ + NADH in the cytosol. Gamma-glutamyl-gamma aminobutyric acid dehydrogenase, NAD, encoded by ((g.210314.CDS.36)) or ((g.210314.CDS.3234 or g.210314.CDS.3426)).
- 5-Methylthioadenosine + H2O -> 5-Methylthio-D-ribose + Adenine in the cytosol. methylthioadenosine nucleosidase (EC 3.2.2.16, 3.2.2.9), encoded by (g.210314.CDS.2762) and (g.210314.CDS.2762).
- Ornithine -> Ammonium + L-proline in the cytosol. ornithine cyclodeaminase (EC 4.3.1.12), encoded by g.210314.CDS.378.
- NADP+ + L-proline <-> 1-Pyrroline-5-carboxylate + 2 H+ + NADPH in the cytosol. L-ProlineNADP+ 5-oxidoreductase, encoded by g.210314.CDS.999.
- NAD+ + L-proline -> 1-Pyrroline-5-carboxylate + 2 H+ + NADH in the cytosol. L-ProlineNAD+ 5-Oxidoreductase (EC 1.5.1.2, 1.5.99.8), encoded by g.210314.CDS.999.
- FAD + L-proline -> 1-Pyrroline-5-carboxylate + FADH2 + H+ in the cytosol. Proline Dehydrogenase (EC 1.5.-.-, 1.5.99.8), encoded by g.210314.CDS.1622.
- trans-4-hydroxy-L-proline + FAD <-> L-1-Pyrroline-3-hydroxy-5-carboxylate + FADH2 + H+ in the cytosol. Proline dehydrogenase (trans-4-Hydroxy-L-proline), encoded by g.210314.CDS.1622.
- Acetyl-CoA + Spermidine -> N(1)-acetylspermidinium(2+) + CoA + H+ in the cytosol. Spermidine acetyltransferase (EC 2.3.1.57), encoded by g.210314.CDS.1568.
- Acetyl-CoA + Spermidine -> CoA + H+ + N(8)-acetylspermidinium(2+) in the cytosol. Spermidine acetyltransferase (N8) (EC 2.3.1.57, 2.6.1.29), encoded by g.210314.CDS.1568.